A KEGG organism pathway
Organism: Streptococcus equi subsp. zooepidemicus ATCC 35246 (Prokaryotes > Bacteria > Bacilli > Streptococcus)
Genes are placed on KEGG's reference pathway by orthology. The organism may not use every step.

[Reactions]
L-Aspartate => L-Asparagine. ATP + L-Aspartate + Ammonia <=> AMP + Diphosphate + L-Asparagine (R00483, EC 6.3.1.1). Catalysed by aspartate--ammonia ligase: asnA (SeseC_00696).
L-Asparagine => L-Aspartate. L-Asparagine + H2O <=> L-Aspartate + Ammonia (R00485, EC 3.5.1.1). Catalysed by L-asparaginase: ansA (SeseC_00449).
Glycine <=> L-Serine. 5,10-Methylenetetrahydrofolate + Glycine + H2O <=> Tetrahydrofolate + L-Serine (R00945, EC 2.1.2.1). Catalysed by glycine hydroxymethyltransferase: glyA (SeseC_01353).

Name of this pathway: Cyanoamino acid metabolism - Streptococcus equi subsp. zooepidemicus ATCC 35246
KEGG pathway sezo00460
Class: Metabolism > Metabolism of other amino acids
